One subsystem of Path2Models BMID000000140411, a genome-scale metabolic model of Treponema azotonutricium (strain ATCC BAA-888 / DSM 13862 / ZAS-9): 4 reactions and 3 genes.
The model assigns no subsystems; reactions are grouped by the KEGG pathway of their KEGG reaction, so a group may be only a fragment of its pathway. Arrows are two-way because the pipeline did not curate directions.

reaction | equation | compartment | EC | gene rule | PMID
octanoyl-[acp]:sulfur sulfurtransferase | 2 5'-deoxyadenosine + 2 L-methionine zwitterion + Lipoyl-[acp] <=> 2 S-adenosyl-L-methionine + 2 a sulfur acceptor + octanoyl-[acyl-carrier protein] | intracellular | 2.8.1.8 | TREAZ_0931 | -
protein N6-(octanoyl)lysine:sulfur sulfurtransferase | 2 5'-deoxyadenosine + 2 L-methionine zwitterion + a [lipoyl-carrier protein] N6-lipoyl-L-lysine <=> 2 S-adenosyl-L-methionine + Protein N6-(octanoyl)lysine + 2 a sulfur acceptor | intracellular | 2.8.1.8 | TREAZ_0931 | -
R07771 | AMP + a [lipoyl-carrier protein] N6-lipoyl-L-lysine <=> lipoyl-AMP(1-) + apoprotein | intracellular | 2.7.7.63 | TREAZ_0929 | -
ATP:lipoate adenylyltransferase | H(+) + lipoate + ATP <=> diphosphate(3-) + lipoyl-AMP(1-) | intracellular | 2.7.7.63 | TREAZ_0929 or MetaCyc_GHPL_1411_MONOMER | -

Subsystem: Lipoic acid metabolism